Glycolysis / Gluconeogenesis in Shewanella baltica
Subsystem of Shewanella_baltica_S5_bc05__testmultiplegenomes_RAST_fbamodel_SEED_model (TheMEMOLab/SalmonMicrobialGenomeAtlas_SMGA), a genome-scale metabolic model of Shewanella baltica. It holds 17 reactions and 25 genes.
The model file names no subsystems; reactions are grouped by the subsystem or pathway that their identifiers have in BiGG, VMH, KEGG or MetaCyc, so a group may be only a fragment of its pathway.

- ATP + Oxaloacetate -> ADP + CO2 + Phosphoenolpyruvate in the cytosol_0. ATP oxaloacetate carboxy lyase transphosphorylatingphosphoenolpyruvate forming (EC 4.1.1.49), encoded by Shewanella_baltica_S5_bc05__testmultiplegenomes.RAST.CDS.154.
- ADP + Phosphoenolpyruvate + H+ -> ATP + Pyruvate in the cytosol_0. ATP pyruvate 2 O phosphotransferase (EC 2.7.1.40), encoded by Shewanella_baltica_S5_bc05__testmultiplegenomes.RAST.CDS.2146.
- Pyruvate + TPP + H+ -> CO2 + 2-Hydroxyethyl-ThPP in the cytosol_0. pyruvate thiamin diphosphate acetaldehydetransferase decarboxylating (EC 1.2.4.1, 2.2.1.6, 4.1.1.1), encoded by ((Shewanella_baltica_S5_bc05__testmultiplegenomes.RAST.CDS.2463 or Shewanella_baltica_S5_bc05__testmultiplegenomes.RAST.CDS.337) and (Shewanella_baltica_S5_bc05__testmultiplegenomes.RAST.CDS.2464 or Shewanella_baltica_S5_bc05__testmultiplegenomes.RAST.CDS.338)) or Shewanella_baltica_S5_bc05__testmultiplegenomes.RAST.CDS.422.
- Lipoamide + 2-Hydroxyethyl-ThPP -> TPP + S-Acetyldihydrolipoamide in the cytosol_0. 2-(alpha-Hydroxyethyl)thiamine diphosphate:lipoamide (EC 1.2.4.1), encoded by Shewanella_baltica_S5_bc05__testmultiplegenomes.RAST.CDS.422.
- CoA + S-Acetyldihydrolipoamide -> Acetyl-CoA + Dihydrolipoamide in the cytosol_0. acetyl-CoA:enzyme N6-(dihydrolipoyl)lysine S-acetyltransferase (EC 2.3.1.12), encoded by Shewanella_baltica_S5_bc05__testmultiplegenomes.RAST.CDS.423.
- 2-Phospho-D-glycerate <-> H2O + Phosphoenolpyruvate in the cytosol_0. 2 phospho D glycerate hydro lyase phosphoenolpyruvate forming (EC 4.2.1.11), encoded by Shewanella_baltica_S5_bc05__testmultiplegenomes.RAST.CDS.1183.
- beta-D-Glucose 6-phosphate <-> D-fructose-6-phosphate in the cytosol_0. beta-D-Glucose 6-phosphate ketol-isomerase (EC 5.3.1.9), encoded by Shewanella_baltica_S5_bc05__testmultiplegenomes.RAST.CDS.3384.
- 2-Phospho-D-glycerate <-> 3-Phosphoglycerate in the cytosol_0. 2-Phospho-D-glycerate 2,3-phosphomutase (EC 5.4.2.1, 5.4.2.11, 5.4.2.12), encoded by Shewanella_baltica_S5_bc05__testmultiplegenomes.RAST.CDS.46.
- ATP + 3-Phosphoglycerate <-> ADP + 1,3-Bisphospho-D-glycerate in the cytosol_0. ATP:3-phospho-D-glycerate 1-phosphotransferase (EC 2.7.2.3), encoded by Shewanella_baltica_S5_bc05__testmultiplegenomes.RAST.CDS.848.
- NAD + Phosphate + Glyceraldehyde3-phosphate <-> NADH + H+ + 1,3-Bisphospho-D-glycerate in the cytosol_0. D-Glyceraldehyde-3-phosphate:NAD+ oxidoreductase(phosphorylating) (EC 1.2.1.12, 1.2.1.59), encoded by Shewanella_baltica_S5_bc05__testmultiplegenomes.RAST.CDS.2174 or Shewanella_baltica_S5_bc05__testmultiplegenomes.RAST.CDS.518.
- NADPH + H+ + 1,3-Bisphospho-D-glycerate -> NADP + Phosphate + Glyceraldehyde3-phosphate in the cytosol_0. D-Glyceraldehyde-3-phosphate:NADP+ oxidoreductase(phosphorylating) (EC 1.2.1.13, 1.2.1.59), encoded by Shewanella_baltica_S5_bc05__testmultiplegenomes.RAST.CDS.2177.
- Glyceraldehyde3-phosphate <-> Glycerone-phosphate in the cytosol_0. D glyceraldehyde 3 phosphate aldose ketose isomerase (EC 5.3.1.1), encoded by Shewanella_baltica_S5_bc05__testmultiplegenomes.RAST.CDS.1073.
- NAD + Ethanol <-> NADH + H+ + Acetaldehyde in the cytosol_0. Ethanol:NAD+ oxidoreductase (EC 1.1.1.1, 1.1.1.71), encoded by Shewanella_baltica_S5_bc05__testmultiplegenomes.RAST.CDS.2449 or Shewanella_baltica_S5_bc05__testmultiplegenomes.RAST.CDS.3206 or Shewanella_baltica_S5_bc05__testmultiplegenomes.RAST.CDS.2030.
- H2O + NAD + Acetaldehyde -> NADH + Acetate + 2 H+ in the cytosol_0. Acetaldehyde:NAD+ oxidoreductase (EC 1.2.1.3, 1.2.1.5), encoded by Shewanella_baltica_S5_bc05__testmultiplegenomes.RAST.CDS.3492 or Shewanella_baltica_S5_bc05__testmultiplegenomes.RAST.CDS.4407.
- ATP + CoA + Acetate -> PPi + AMP + Acetyl-CoA + H+ in the cytosol_0. Acetate:CoA ligase (AMP-forming) (EC 6.2.1.1), encoded by Shewanella_baltica_S5_bc05__testmultiplegenomes.RAST.CDS.1853.
- Glucose-1-phosphate <-> D-glucose-6-phosphate in the cytosol_0. alpha-D-Glucose 1-phosphate 1,6-phosphomutase (EC 5.4.2.2, 5.4.2.5), encoded by Shewanella_baltica_S5_bc05__testmultiplegenomes.RAST.CDS.2166.
- D-Glucose <-> beta-D-Glucose in the cytosol_0. D glucose 1 epimerase (EC 5.1.3.3), encoded by Shewanella_baltica_S5_bc05__testmultiplegenomes.RAST.CDS.3910 or Shewanella_baltica_S5_bc05__testmultiplegenomes.RAST.CDS.2253.